De Novo Triacylglycerol Biosynthesis TG(14:1(9Z)/22:4(7Z,10Z,13Z,16Z)/18:3(9Z,12Z,15Z)) (SMP0154327)

Organism: Bos taurus
Category: Metabolite Pathway / Metabolic
Propagated by homology from SMP0021034

Summary
A triglyceride (TG, triacylglycerol, TAG, or triacylglyceride) is an ester derived from glycerol and three fatty acids. Triglycerides are the main constituents of body fat in humans and other animals, as well as vegetable fat. They are also present in the blood to enable the bidirectional transference of adipose fat and blood glucose from the liver, and are a major component of human skin oils. (Wikipedia) De novo biosynthesis of triglycerides is also known as the phosphatidic acid pathway, and it is mainly associated with the liver and adipose tissue. All membrane-localized enzymes are coloured dark green in the image. First, dihydroxyacetone phosphate (or glycerone phosphate) from glycolysis is used by the cytosolic enzyme glycerol-3-phosphate dehydrogenase [NAD(+)] to synthesize sn-glycerol 3-phosphate. Second, the mitochondrial outer membrane enzyme glycerol-3-phosphate acyltransferase esterifies an acyl-group to the sn-1 position of sn-glycerol 3-phosphate to form 1-acyl-sn-glycerol 3-phosphate (lysophosphatidic acid or LPA). The next three steps are localized to the endoplasmic reticulum membrane. The enzyme 1-acyl-sn-glycerol-3-phosphate acyltransferase converts LPA into phosphatidic acid (1,2-diacyl-sn-glycerol 3-phosphate) by esterifying an acyl-group to the sn-2 position of the glycerol backbone. Next, magnesium-dependent phosphatidate phosphatase catalyzes the conversion of phosphatidic acid into diacylglycerol. Last, the enzyme diacylglycerol O-acyltransferase synthesizes triacylglycerol from diacylglycerol and a fatty acyl-CoA.

Reactions among these elements
1. Dihydroxyacetone phosphate + NADH => Glycerol 3-phosphate + NAD; enzyme: Glycerol-3-phosphate dehydrogenase [NAD(+)], cytoplasmic (GPD1)
2. Myristoleoyl-CoA + Glycerol 3-phosphate => Coenzyme A + LysoPA(14:1(9Z)/0:0); enzyme: Glycerol-3-phosphate acyltransferase (GNPAT)
3. LysoPA(14:1(9Z)/0:0) + Adrenoyl-CoA => Coenzyme A + PA(14:1(9Z)/22:4(7Z,10Z,13Z,16Z)); enzyme: 1-Acyl-sn-glycerol-3-phosphate acyltransferase (AGPAT1)
4. PA(14:1(9Z)/22:4(7Z,10Z,13Z,16Z)) + Water => DG(14:1(9Z)/22:4(7Z,10Z,13Z,16Z)/0:0) + Phosphate; enzyme: Phosphatidate phosphatase
5. DG(14:1(9Z)/22:4(7Z,10Z,13Z,16Z)/0:0) + α-Linolenoyl-CoA => TG(14:1(9Z)/22:4(7Z,10Z,13Z,16Z)/18:3(9Z,12Z,15Z)) + Coenzyme A; enzyme: Diacylglycerol O-acyltransferase

Proteins
Glycerol-3-phosphate dehydrogenase [NAD(+)], cytoplasmic (GPD1, Q5EA88)

Metabolites
Adrenoyl-CoA; Coenzyme A; DG(14:1(9Z)/22:4(7Z,10Z,13Z,16Z)/0:0); Dihydroxyacetone phosphate; Glycerol 3-phosphate; Hydrogen Ion; LysoPA(14:1(9Z)/0:0); Myristoleoyl-CoA; NAD; NADH; PA(14:1(9Z)/22:4(7Z,10Z,13Z,16Z)); Phosphate; TG(14:1(9Z)/22:4(7Z,10Z,13Z,16Z)/18:3(9Z,12Z,15Z)); Water; α-Linolenoyl-CoA

References
PMID 16305752, PMID 16276094, PMID 11860120, PMID 19393038, PMID 11827942, PMID 12077321